SRR9219980.asm1 (Gibbons-Lab/2021_microbiome_course_data): Mannan Metabolism
Organism: an organism or community that the file does not name
7 reactions and 1 gene.
The model file names no subsystems; reactions are grouped by the subsystem or pathway that their identifiers have in BiGG, VMH, KEGG or MetaCyc, so a group may be only a fragment of its pathway.

1. Hydrolysis of galactomannan
   Galactomannan(n=4 repeat units mannose, alpha-1,4 man) + 3 H2O -> D-Galactose + 3 D-Mannose  (cytosol)
   Genes: k141_187_26

2. Hydrolysis of galactomannan
   Galactomannan(n=6 repeat units mannose, alpha-1,4 man) + 5 H2O -> 2 D-Galactose + 4 D-Mannose  (cytosol)
   Genes: k141_187_26

3. Hydrolysis of glucomannan
   Glucomannan (n=4 repeat units, glc beta-1,4 man) + 3 H2O -> D-Glucose + 3 D-Mannose  (cytosol)
   Genes: k141_187_26

4. Hydrolysis of glucomannan
   Glucomannan (n=6 repeat units, glc beta-1,4 man) + 5 H2O -> 2 D-Glucose + 4 D-Mannose  (cytosol)
   Genes: k141_187_26

5. Mannase
   H2O + Mannotetraose -> D-Mannose + Mannotriose (beta-1,4)  (cytosol)
   Genes: k141_187_26

6. Mannase
   H2O + Mannotriose (beta-1,4) -> D-Mannose + Mannobiose (beta-1,4)  (cytosol)
   Genes: k141_187_26

7. Mannase
   H2O + Mannobiose (beta-1,4) -> 2 D-Mannose  (cytosol)
   Genes: k141_187_26